A KEGG organism pathway
Organism: Streptomyces argyrophylli (Prokaryotes > Bacteria > Actinomycetota > Streptomyces)
The steps and any description are KEGG's general ones. This genome's genes are matched to them by orthology.

Reaction sequence 1:
Step 1: ADP => dADP. dADP + Thioredoxin disulfide + H2O <=> Thioredoxin + ADP (R02017, EC 1.17.4.1). Catalysed by ribonucleoside-diphosphate reductase alpha chain: HKX69_08660, HKX69_11510; ribonucleoside-diphosphate reductase beta chain: HKX69_11515.
Step 2: dADP <=> dATP. ATP + dADP <=> ADP + dATP (R01137, EC 2.7.4.6). Catalysed by nucleoside-diphosphate kinase: ndk (HKX69_22985).
Step 3: New starting compound: GDP => dGDP. dGDP + Thioredoxin disulfide + H2O <=> GDP + Thioredoxin (R02019, EC 1.17.4.1). Catalysed by ribonucleoside-diphosphate reductase alpha chain: HKX69_08660, HKX69_11510; ribonucleoside-diphosphate reductase beta chain: HKX69_11515.
Step 4: dGDP <=> dGTP. ATP + dGDP <=> ADP + dGTP (R01857, EC 2.7.4.6). Catalysed by nucleoside-diphosphate kinase: ndk.
Step 5: New starting compound: CDP => dCDP. dCDP + Thioredoxin disulfide + H2O <=> Thioredoxin + CDP (R02024, EC 1.17.4.1). Catalysed by ribonucleoside-diphosphate reductase alpha chain: HKX69_08660, HKX69_11510; ribonucleoside-diphosphate reductase beta chain: HKX69_11515.
Step 6: dCDP <=> dCTP. ATP + dCDP <=> ADP + dCTP (R02326, EC 2.7.4.6). Catalysed by nucleoside-diphosphate kinase: ndk.
Step 7: New starting compound: UDP <=> dUDP. dUDP + Thioredoxin disulfide + H2O <=> Thioredoxin + UDP (R02018, EC 1.17.4.1). Catalysed by ribonucleoside-diphosphate reductase alpha chain: HKX69_08660, HKX69_11510; ribonucleoside-diphosphate reductase beta chain: HKX69_11515.
Step 8: dUDP <=> dUTP. ATP + dUDP <=> ADP + dUTP (R02331, EC 2.7.4.6). Catalysed by nucleoside-diphosphate kinase: ndk.

Reaction sequence 2:
Step 1: UDP <=> dUDP. Reaction R02018 (HKX69_08660, HKX69_11510, HKX69_11515), as in step 7 of reaction sequence 1.
Step 2: dUDP <=> dUTP. Reaction R02331 (ndk), as in step 8 of reaction sequence 1.
Step 3: dUTP => dUMP. dUTP + H2O <=> dUMP + Diphosphate (R02100, EC 3.6.1.23). Catalysed by dUTP diphosphatase: dut (HKX69_08350).
Step 4: dUMP => dTMP. 5,10-Methylenetetrahydrofolate + dUMP + NADPH + H+ <=> Tetrahydrofolate + dTMP + NADP+ (R06613, EC 2.1.1.148). Catalysed by thymidylate synthase (FAD): HKX69_05685, HKX69_09000.
Step 5: dTMP => dTDP. ATP + dTMP <=> ADP + dTDP (R02094, EC 2.7.4.9). Catalysed by dTMP kinase: HKX69_15535, HKX69_16475.
Step 6: dTDP <=> dTTP. ATP + dTDP <=> ADP + dTTP (R02093, EC 2.7.4.6). Catalysed by nucleoside-diphosphate kinase: ndk.

Reaction sequence 3:
Step 1: IMP => Xanthosine 5'-phosphate. IMP + NAD+ + H2O <=> Xanthosine 5'-phosphate + NADH + H+ (R01130, EC 1.1.1.205). Catalysed by IMP dehydrogenase: HKX69_13695, guaB (HKX69_13700).
Step 2: Xanthosine 5'-phosphate => GMP. ATP + Xanthosine 5'-phosphate + Ammonia <=> AMP + Diphosphate + GMP (R01230, EC 6.3.5.2). Catalysed by GMP synthase (glutamine-hydrolysing): guaA (HKX69_13640). Alternatively: ATP + Xanthosine 5'-phosphate + L-Glutamine + H2O <=> AMP + Diphosphate + GMP + L-Glutamate (R01231, EC 6.3.5.2). Catalysed by GMP synthase (glutamine-hydrolysing): guaA.
Step 3: GMP <=> GDP. ATP + GMP <=> ADP + GDP (R00332, EC 2.7.4.8). Catalysed by guanylate kinase: gmk (HKX69_28865).
Step 4: GDP <=> GTP. ATP + GDP <=> ADP + GTP (R00330, EC 2.7.4.6). Catalysed by nucleoside-diphosphate kinase: ndk.

Reaction sequence 4:
Step 1: UMP <=> UDP. ATP + UMP <=> ADP + UDP (R00158, EC 2.7.4.22). Catalysed by uridylate kinase: HKX69_09485.
Step 2: UDP <=> UTP. ATP + UDP <=> ADP + UTP (R00156, EC 2.7.4.6). Catalysed by nucleoside-diphosphate kinase: ndk.
Step 3: UTP => CTP. ATP + UTP + Ammonia <=> ADP + Orthophosphate + CTP (R00571, EC 6.3.4.2). Catalysed by CTP synthase: HKX69_27250. Alternatively: ATP + UTP + L-Glutamine + H2O <=> ADP + Orthophosphate + CTP + L-Glutamate (R00573, EC 6.3.4.2). Catalysed by CTP synthase: HKX69_27250.
Step 4: CTP <=> CDP. ATP + CDP <=> ADP + CTP (R00570, EC 2.7.4.6). Catalysed by nucleoside-diphosphate kinase: ndk.

Reaction sequence 5 (genes listed for only part of it):
Step 1: AMP => IMP. Reaction R00181. No gene is listed for this step.
Step 2: IMP => Inosine. IMP + H2O <=> Inosine + Orthophosphate (R01126, EC 3.1.3.5). Catalysed by 5'-nucleotidase: HKX69_18565; 5'-nucleotidase: HKX69_21575.
Step 3: From the substrate of step 1: AMP => Adenosine. AMP + H2O <=> Adenosine + Orthophosphate (R00183, EC 3.1.3.5). Catalysed by 5'-nucleotidase: HKX69_18565; 5'-nucleotidase: HKX69_21575.
Step 4: Adenosine => Inosine. Adenosine + H2O <=> Inosine + Ammonia (R01560, EC 3.5.4.4). Catalysed by adenosine deaminase: HKX69_12955, HKX69_14170, HKX69_32045, HKX69_32885; purine-nucleoside/S-methyl-5'-thioadenosine phosphorylase / adenosine deaminase: pgeF (HKX69_25545).
Step 5: Inosine <=> Hypoxanthine. Inosine + Orthophosphate <=> Hypoxanthine + alpha-D-Ribose 1-phosphate (R01863, EC 2.4.2.1). Catalysed by purine-nucleoside phosphorylase: HKX69_12880; purine-nucleoside/S-methyl-5'-thioadenosine phosphorylase / adenosine deaminase: pgeF.
Step 6: Hypoxanthine => Xanthine. Hypoxanthine + NAD+ + H2O <=> Xanthine + NADH + H+ (R01768, EC 1.17.1.4). Catalysed by xanthine dehydrogenase YagR molybdenum-binding subunit: HKX69_03865; xanthine dehydrogenase YagS FAD-binding subunit: HKX69_03870; xanthine dehydrogenase YagT iron-sulfur-binding subunit: HKX69_03875.
Step 7: Xanthine => Urate. Xanthine + NAD+ + H2O <=> Urate + NADH + H+ (R02103, EC 1.17.1.4). Catalysed by xanthine dehydrogenase YagR molybdenum-binding subunit: HKX69_03865; xanthine dehydrogenase YagS FAD-binding subunit: HKX69_03870; xanthine dehydrogenase YagT iron-sulfur-binding subunit: HKX69_03875.

Reaction sequence 6:
Step 1: IMP => N6-(1,2-Dicarboxyethyl)-AMP. GTP + IMP + L-Aspartate <=> GDP + Orthophosphate + N6-(1,2-Dicarboxyethyl)-AMP (R01135, EC 6.3.4.4). Catalysed by adenylosuccinate synthase: HKX69_16155.
Step 2: N6-(1,2-Dicarboxyethyl)-AMP => AMP. N6-(1,2-Dicarboxyethyl)-AMP <=> Fumarate + AMP (R01083, EC 4.3.2.2). Catalysed by adenylosuccinate lyase: HKX69_29890.
Step 3: AMP <=> ADP. ATP + AMP <=> 2 ADP (R00127, EC 2.7.4.3). Catalysed by adenylate kinase: HKX69_13935.
Step 4: ADP <=> ATP. ATP + NDP <=> ADP + Nucleoside triphosphate (R00331, EC 2.7.4.6). Catalysed by nucleoside-diphosphate kinase: ndk.

Reaction sequence 7 (genes listed for only part of it):
Step 1: GMP => Guanosine. GMP + H2O <=> Guanosine + Orthophosphate (R01227, EC 3.1.3.5). Catalysed by 5'-nucleotidase: HKX69_18565; 5'-nucleotidase: HKX69_21575.
Step 2: Guanosine <=> Guanine. Guanosine + Orthophosphate <=> Guanine + alpha-D-Ribose 1-phosphate (R02147, EC 2.4.2.1). Catalysed by purine-nucleoside phosphorylase: HKX69_12880; purine-nucleoside/S-methyl-5'-thioadenosine phosphorylase / adenosine deaminase: pgeF.
Step 3: Guanine => Xanthine. Reaction R01676. No gene is listed for this step.
Step 4: Xanthine => Urate. Reaction R02103 (HKX69_03865, HKX69_03870, HKX69_03875), as in step 7 of reaction sequence 5.

Further reactions:
  Adenine <=> AMP. AMP + Diphosphate <=> Adenine + 5-Phospho-alpha-D-ribose 1-diphosphate (R00190, EC 2.4.2.7). Catalysed by adenine phosphoribosyltransferase: HKX69_28695.
  Adenine => Hypoxanthine. Adenine + H2O <=> Hypoxanthine + Ammonia (R01244, EC 3.5.4.2). Catalysed by adenine deaminase: HKX69_23350.
  Hypoxanthine => IMP. IMP + Diphosphate <=> Hypoxanthine + 5-Phospho-alpha-D-ribose 1-diphosphate (R01132, EC 2.4.2.8). Catalysed by hypoxanthine phosphoribosyltransferase: hpt (HKX69_15375).
  GMP => IMP. IMP + Ammonia + NADP+ <=> GMP + NADPH + H+ (R01134, EC 1.7.1.7). Catalysed by GMP reductase: HKX69_28925.
  dGTP => Deoxyguanosine. dGTP + H2O <=> Deoxyguanosine + Triphosphate (R01856, EC 3.1.5.1). Catalysed by dGTPase: HKX69_23700.
  dGMP => Deoxyguanosine. dGMP + H2O <=> Deoxyguanosine + Orthophosphate (R01968, EC 3.1.3.5). Catalysed by 5'-nucleotidase: HKX69_18565; 5'-nucleotidase: HKX69_21575.
  Deoxyguanosine <=> Guanine. Deoxyguanosine + Orthophosphate <=> Guanine + 2-Deoxy-D-ribose 1-phosphate (R01969, EC 2.4.2.1). Catalysed by purine-nucleoside phosphorylase: HKX69_12880.
  Guanine => GMP. GMP + Diphosphate <=> Guanine + 5-Phospho-alpha-D-ribose 1-diphosphate (R01229, EC 2.4.2.8). Catalysed by hypoxanthine phosphoribosyltransferase: hpt.
  dGMP <=> dGDP. ATP + dGMP <=> ADP + dGDP (R02090, EC 2.7.4.8). Catalysed by guanylate kinase: gmk.
  Cytosine => Uracil. Cytosine + H2O <=> Uracil + Ammonia (R00974, EC 3.5.4.1). Catalysed by cytosine/creatinine deaminase: HKX69_14235.
  Uracil => UMP. UMP + Diphosphate <=> Uracil + 5-Phospho-alpha-D-ribose 1-diphosphate (R00966, EC 2.4.2.9). Catalysed by uracil phosphoribosyltransferase: upp (HKX69_18015); pyrimidine operon attenuation protein / uracil phosphoribosyltransferase: pyrR (HKX69_28820).
  UMP => Uridine. UMP + H2O <=> Uridine + Orthophosphate (R00963, EC 3.1.3.5). Catalysed by 5'-nucleotidase: HKX69_18565; 5'-nucleotidase: HKX69_21575.
  CMP => Cytidine. CMP + H2O <=> Cytidine + Orthophosphate (R00511, EC 3.1.3.5). Catalysed by 5'-nucleotidase: HKX69_18565; 5'-nucleotidase: HKX69_21575.
  CMP <=> CDP. ATP + CMP <=> ADP + CDP (R00512, EC 2.7.4.25). Catalysed by CMP/dCMP kinase: HKX69_27325.
  Cytidine => Uridine. Cytidine + H2O <=> Uridine + Ammonia (R01878, EC 3.5.4.5). Catalysed by cytidine deaminase: HKX69_12995.
  dCMP => dUMP. dCMP + H2O <=> dUMP + Ammonia (R01663, EC 3.5.4.12). Catalysed by dCMP deaminase: HKX69_05660.
  dUMP => dUDP. ATP + dUMP <=> ADP + dUDP (R02098, EC 2.7.4.9). Catalysed by dTMP kinase: HKX69_15535, HKX69_16475.
  dUMP => Deoxyuridine. dUMP + H2O <=> Deoxyuridine + Orthophosphate (R02102, EC 3.1.3.5). Catalysed by 5'-nucleotidase: HKX69_18565; 5'-nucleotidase: HKX69_21575.
  Deoxyuridine => dUMP. ATP + Deoxyuridine <=> ADP + dUMP (R02099, EC 2.7.1.21). Catalysed by thymidine kinase: HKX69_08430.
  dCMP => Deoxycytidine. dCMP + H2O <=> Deoxycytidine + Orthophosphate (R01664, EC 3.1.3.5). Catalysed by 5'-nucleotidase: HKX69_18565; 5'-nucleotidase: HKX69_21575.
  dCMP <=> dCDP. ATP + dCMP <=> ADP + dCDP (R01665, EC 2.7.4.25). Catalysed by CMP/dCMP kinase: HKX69_27325.
  Deoxycytidine => Deoxyuridine. Deoxycytidine + H2O <=> Deoxyuridine + Ammonia (R02485, EC 3.5.4.5). Catalysed by cytidine deaminase: HKX69_12995.
  dCTP => dUTP. dCTP + H2O <=> dUTP + Ammonia (R02325, EC 3.5.4.13). Catalysed by dCTP deaminase: dcd (HKX69_14780), HKX69_14785, HKX69_16355.
  dTMP => Thymidine. dTMP + H2O <=> Thymidine + Orthophosphate (R01569, EC 3.1.3.5). Catalysed by 5'-nucleotidase: HKX69_18565; 5'-nucleotidase: HKX69_21575.
  Thymidine => dTMP. ATP + Thymidine <=> ADP + dTMP (R01567, EC 2.7.1.21). Catalysed by thymidine kinase: HKX69_08430.
  Thymidine <=> Thymine. Thymidine + Orthophosphate <=> Thymine + 2-Deoxy-D-ribose 1-phosphate (R01570, EC 2.4.2.4). Catalysed by thymidine phosphorylase: HKX69_12990.
  dTTP => dTMP. dTTP + H2O <=> dTMP + Diphosphate (R11323, EC 3.6.1.-). Catalysed by nucleoside triphosphate pyrophosphatase: maf (HKX69_12850).
  Adenosine <=> AMP. ATP + Adenosine <=> ADP + AMP (R00185, EC 2.7.1.20). Catalysed by adenosine kinase: HKX69_25155.
  Adenosine <=> Adenine. Adenosine + Orthophosphate <=> Adenine + alpha-D-Ribose 1-phosphate (R01561, EC 2.4.2.1). Catalysed by purine-nucleoside phosphorylase: HKX69_12880; purine-nucleoside/S-methyl-5'-thioadenosine phosphorylase / adenosine deaminase: pgeF.
  Xanthine => Xanthosine 5'-phosphate. Xanthosine 5'-phosphate + Diphosphate <=> Xanthine + 5-Phospho-alpha-D-ribose 1-diphosphate (R02142, EC 2.4.2.8). Catalysed by hypoxanthine phosphoribosyltransferase: hpt.
  Xanthosine 5'-phosphate => Xanthosine. Xanthosine 5'-phosphate + H2O <=> Xanthosine + Orthophosphate (R02719, EC 3.1.3.5). Catalysed by 5'-nucleotidase: HKX69_18565; 5'-nucleotidase: HKX69_21575.
  Xanthosine <=> Xanthine. Xanthosine + Orthophosphate <=> Xanthine + alpha-D-Ribose 1-phosphate (R02297, EC 2.4.2.1). Catalysed by purine-nucleoside phosphorylase: HKX69_12880.
  UTP => UMP. UTP + H2O <=> UMP + Diphosphate (R00662, EC 3.6.1.-). Catalysed by nucleoside triphosphate pyrophosphatase: maf.
  CTP => CMP. CTP + H2O <=> CMP + Diphosphate (R00515, EC 3.6.1.-). Catalysed by nucleoside triphosphate pyrophosphatase: maf.
  XTP => Xanthosine 5'-phosphate. XTP + H2O <=> Xanthosine 5'-phosphate + Diphosphate (R02720, EC 3.6.1.66). Catalysed by XTP/dITP diphosphohydrolase: rdgB (HKX69_21420).
  dIDP <=> dITP. ATP + dIDP <=> ADP + dITP (R03530, EC 2.7.4.6). Catalysed by nucleoside-diphosphate kinase: ndk.
  dITP => 2'-Deoxyinosine 5'-phosphate. dITP + H2O <=> 2'-Deoxyinosine 5'-phosphate + Diphosphate (R03531, EC 3.6.1.66). Catalysed by XTP/dITP diphosphohydrolase: rdgB.
  2'-Deoxyinosine 5'-phosphate => Deoxyinosine. 2'-Deoxyinosine 5'-phosphate + H2O <=> Deoxyinosine + Orthophosphate (R12958, EC 3.1.3.5). Catalysed by 5'-nucleotidase: HKX69_18565; 5'-nucleotidase: HKX69_21575.
  Deoxyinosine <=> Hypoxanthine. Deoxyinosine + Orthophosphate <=> Hypoxanthine + 2-Deoxy-D-ribose 1-phosphate (R02748, EC 2.4.2.1). Catalysed by purine-nucleoside phosphorylase: HKX69_12880.
  IDP <=> ITP. ATP + IDP <=> ADP + ITP (R00722, EC 2.7.4.6). Catalysed by nucleoside-diphosphate kinase: ndk.
  dAMP <=> dADP. ATP + dAMP <=> ADP + dADP (R01547, EC 2.7.4.3). Catalysed by adenylate kinase: HKX69_13935.
  dAMP => Deoxyadenosine. dAMP + H2O <=> Deoxyadenosine + Orthophosphate (R02088, EC 3.1.3.5). Catalysed by 5'-nucleotidase: HKX69_18565; 5'-nucleotidase: HKX69_21575.
  Deoxyadenosine => Deoxyinosine. Deoxyadenosine + H2O <=> Deoxyinosine + Ammonia (R02556, EC 3.5.4.4). Catalysed by adenosine deaminase: HKX69_12955, HKX69_14170, HKX69_32045, HKX69_32885.
  Deoxyadenosine <=> Adenine. Deoxyadenosine + Orthophosphate <=> Adenine + 2-Deoxy-D-ribose 1-phosphate (R02557, EC 2.4.2.1). Catalysed by purine-nucleoside phosphorylase: HKX69_12880.

Name of this pathway: Nucleotide metabolism - Streptomyces argyrophylli
KEGG pathway sarg01232
Class: Pathway map

Modules complete in this genome:
  Adenine ribonucleotide biosynthesis, IMP => ADP,ATP (M00049)
  Guanine ribonucleotide biosynthesis, IMP => GDP,GTP (M00050)
  Pyrimidine ribonucleotide biosynthesis, UMP => UDP/UTP,CDP/CTP (M00052)
  Deoxyribonucleotide biosynthesis, ADP/GDP/CDP/UDP => dATP/dGTP/dCTP/dUTP (M00053)
  Pyrimidine deoxyribonucleotide biosynthesis, UDP => dTTP (M00938)
  Adenine ribonucleotide degradation, AMP => Urate (M00958)
